Glyoxylate and dicarboxylate metabolism in Lactobacillus crispatus
Subsystem of Lactobacillus crispatus strain UMNLC21 (Tjmoutinho/Lactobacillus), a genome-scale metabolic model of Lactobacillus crispatus. It holds 4 reactions and 3 genes.
The model file names no subsystems; reactions are grouped by the subsystem or pathway that their identifiers have in BiGG, VMH, KEGG or MetaCyc, so a group may be only a fragment of its pathway.

reaction | equation | compartment | EC | gene rule | PMID
rxn00324_c: Glycolate:NADP+ oxidoreductase | NADP + Glycolate <-> NADPH + Glyoxalate + H+ | cytosol | 1.1.1.26, 1.1.1.79 | 47770__SBML_DOTUSBML_DOT__peg_._1358 and 47770__SBML_DOTUSBML_DOT__peg_._1358 | -
rxn00512_c: Glycolate:NAD+ oxidoreductase | NAD + Glycolate <-> NADH + Glyoxalate + H+ | cytosol | 1.1.1.26, 1.1.1.29, 1.1.99.14 | (47770__SBML_DOTUSBML_DOT__peg_._1358 and 47770__SBML_DOTUSBML_DOT__peg_._1358) or 47770__SBML_DOTUSBML_DOT__peg_._1358 | -
rxn00328_c: 4-hydroxy-2-oxoglutarate glyoxylate-lyase (pyruvate-forming) | 4-Hydroxy-2-oxoglutarate <-> Pyruvate + Glyoxalate | cytosol | 4.1.3.16, 4.1.3.42 | (47770__SBML_DOTUSBML_DOT__peg_._1683 and 47770__SBML_DOTUSBML_DOT__peg_._1683) or 47770__SBML_DOTUSBML_DOT__peg_._1683 | -
rxn01014_c: hydroxypyruvate carboxy-lyase (glycolaldehyde-forming) | H+ + Hydroxypyruvate <-> CO2 + Glycolaldehyde | cytosol | 4.1.1.40 | 47770__SBML_DOTUSBML_DOT__peg_._52 | -

Genes: 47770__SBML_DOTUSBML_DOT__peg_._1358, 47770__SBML_DOTUSBML_DOT__peg_._1683, 47770__SBML_DOTUSBML_DOT__peg_._52